Terpenoid biosynthesis in an organism or community that the file does not name
Subsystem of Cherry (AsaLap/PlantGEMs), a genome-scale metabolic model of an organism or community that the file does not name. It holds 8 reactions and 12 genes.

reaction | equation | compartment | EC | gene rule | PMID
isopentenyl-diphosphate delta-isomerase II / isopentenyl diphosphate:dimethylallyl diphosphate isomerase II (IPP2) | Isopentenyl diphosphate <-> Dimethylallyl diphosphate | cytosol | 5.3.3.2 | mRNA:PAV06_REGINAg0317131 or mRNA:PAV06_REGINAg0317131 | -
geranylgeranyl pyrophosphate synthase, putative / GGPP synthetase, putative / farnesyltranstransferase, putative | Dimethylallyl diphosphate + Isopentenyl diphosphate -> Geranyl diphosphate + Pyrophosphate_c | cytosol | 2.5.1.29 | mRNA:PAV03_REGINAg0162711 or mRNA:PAV07_REGINAg0343051 or mRNA:PAV07_REGINAg0343051 or mRNA:PAV03_REGINAg0162711 | -
geranylgeranyl pyrophosphate synthase, putative / GGPP synthetase, putative / farnesyltranstransferase, putative | Geranyl diphosphate + Isopentenyl diphosphate -> Pyrophosphate_c + trans,trans-Farnesyl diphosphate | cytosol | 2.5.1.29 | mRNA:PAV03_REGINAg0162711 or mRNA:PAV07_REGINAg0343051 or mRNA:PAV07_REGINAg0343051 or mRNA:PAV03_REGINAg0162711 | -
dehydrodolichyl diphosphate synthase / DEDOL-PP synthase (DPS) | trans,trans-Farnesyl diphosphate + Isopentenyl diphosphate <-> trans,trans,cis-Geranylgeranyl diphosphate + Pyrophosphate_c | cytosol | 2.5.1.-, 2.5.1.31 | mRNA:PAV04_REGINAg0205991 or mRNA:PAV04_REGINAg0205991 or mRNA:PAV01_REGINAg0081271 or mRNA:PAV06_REGINAg0269941 | -
dehydrodolichyl diphosphate synthase / DEDOL-PP synthase (DPS) | trans,trans,cis-Geranylgeranyl diphosphate + 7 Isopentenyl diphosphate -> di-trans,poly-cis-Undecaprenyl diphosphate + 7 Pyrophosphate_c | cytosol | 2.5.1.31 | mRNA:PAV06_REGINAg0269941 | -
geranylgeranyl pyrophosphate synthase, putative / GGPP synthetase, putative / farnesyltranstransferase, putative | trans,trans-Farnesyl diphosphate + Isopentenyl diphosphate -> Geranylgeranyl diphosphate + Pyrophosphate_c | cytosol | 2.5.1.29 | mRNA:PAV03_REGINAg0162711 or mRNA:PAV07_REGINAg0343051 or mRNA:PAV07_REGINAg0343051 or mRNA:PAV03_REGINAg0162711 | -
farnesyl-diphosphate farnesyltransferase 1 / squalene synthase 1 (SQS1) | 2 trans,trans-Farnesyl diphosphate + NADPH + H+_c -> Squalene + 2 Pyrophosphate_c + NADP+ | cytosol | 2.5.1.21 | mRNA:PAV08_REGINAg0375921 | -
squalene monooxygenase, putative / squalene epoxidase, putative | Squalene + Reduced acceptor + Oxygen_c -> (S)-2,3-Epoxysqualene + Acceptor + H2O_c | cytosol | 1.14.99.7 | mRNA:PAV01_REGINAg0060871 or mRNA:PAV06_REGINAg0295291 or mRNA:PAV08_REGINAg0386711 or mRNA:PAV08_REGINAg0386731 or mRNA:PAV08_REGINAg0386721 or mRNA:PAV06_REGINAg0295291 or mRNA:PAV01_REGINAg0060871 or mRNA:PAV08_REGINAg0386711 or mRNA:PAV08_REGINAg0386731 or mRNA:PAV08_REGINAg0386721 | -

Genes: mRNA:PAV06_REGINAg0317131, mRNA:PAV03_REGINAg0162711, mRNA:PAV07_REGINAg0343051, mRNA:PAV01_REGINAg0060871, mRNA:PAV06_REGINAg0295291, mRNA:PAV08_REGINAg0386711, mRNA:PAV08_REGINAg0386731, mRNA:PAV08_REGINAg0386721, mRNA:PAV04_REGINAg0205991, mRNA:PAV01_REGINAg0081271, mRNA:PAV06_REGINAg0269941, mRNA:PAV08_REGINAg0375921